A KEGG organism pathway
Organism: Amycolatopsis sp. AA4 (Prokaryotes > Bacteria > Actinomycetota > Amycolatopsis)
Derived from the reference map by orthology, which does not show that the pathway is active here.

Reactions:
* 1D-myo-Inositol 3-phosphate => myo-Inositol. 1D-myo-Inositol 3-phosphate + H2O <=> myo-Inositol + Orthophosphate (R01187, EC 3.1.3.25). Catalysed by myo-inositol-1(or 4)-monophosphatase: CU254_41100, CU254_10865, CU254_01305.
* 1-Phosphatidyl-D-myo-inositol => Inositol 1-phosphate. 1-Phosphatidyl-D-myo-inositol + H2O <=> Inositol 1-phosphate + 1,2-Diacyl-sn-glycerol (R03332, EC 3.1.4.3). Catalysed by phospholipase C: CU254_30590, CU254_17990, CU254_18770, CU254_18775, CU254_27800, CU254_15080.
* Inositol 1-phosphate => myo-Inositol. Inositol 1-phosphate + H2O <=> myo-Inositol + Orthophosphate (R01185, EC 3.1.3.25). Catalysed by myo-inositol-1(or 4)-monophosphatase: CU254_41100, CU254_10865, CU254_01305.
* myo-Inositol <=> 2,4,6/3,5-Pentahydroxycyclohexanone. myo-Inositol + NAD+ <=> 2,4,6/3,5-Pentahydroxycyclohexanone + NADH + H+ (R01183, EC 1.1.1.18). Catalysed by myo-inositol 2-dehydrogenase / D-chiro-inositol 1-dehydrogenase: CU254_07675.
* 2,4,6/3,5-Pentahydroxycyclohexanone <=> 3D-3,5/4-Trihydroxycyclohexane-1,2-dione. 2,4,6/3,5-Pentahydroxycyclohexanone <=> 3D-3,5/4-Trihydroxycyclohexane-1,2-dione + H2O (R02782, EC 4.2.1.44). Catalysed by inosose dehydratase: CU254_07665.
* 3D-3,5/4-Trihydroxycyclohexane-1,2-dione => 5-Deoxy-D-glucuronate. 3D-3,5/4-Trihydroxycyclohexane-1,2-dione + H2O <=> 5-Deoxy-D-glucuronate (R08603, EC 3.7.1.22). Catalysed by 3D-(3,5/4)-trihydroxycyclohexane-1,2-dione acylhydrolase (decyclizing): iolD (CU254_14570).
* 5-Deoxy-D-glucuronate <=> 2-Deoxy-5-keto-D-gluconic acid (R08503, EC 5.3.1.30). Catalysed by 5-deoxy-glucuronate isomerase: iolB (CU254_14575).
* 2-Deoxy-5-keto-D-gluconic acid => 2-Deoxy-5-keto-D-gluconic acid 6-phosphate. 2-Deoxy-5-keto-D-gluconic acid + ATP <=> 2-Deoxy-5-keto-D-gluconic acid 6-phosphate + ADP (R05661, EC 2.7.1.92). Catalysed by 5-dehydro-2-deoxygluconokinase: iolC (CU254_14585).
* 3-Oxopropanoate => Acetyl-CoA. 3-Oxopropanoate + CoA + NAD+ <=> Acetyl-CoA + CO2 + NADH + H+ (R00705, EC 1.2.1.18, 1.2.1.27). Catalysed by malonate-semialdehyde dehydrogenase (acetylating) / methylmalonate-semialdehyde dehydrogenase: mmsA (CU254_31735), mmsA (CU254_26530), mmsA (CU254_29410).
* 3-Oxopropanoate => Acetyl-CoA. 3-Oxopropanoate + CoA + NADP+ <=> Acetyl-CoA + CO2 + NADPH + H+ (R00706, EC 1.2.1.18). Catalysed by malonate-semialdehyde dehydrogenase (acetylating) / methylmalonate-semialdehyde dehydrogenase: mmsA.
* Glycerone phosphate => D-Glyceraldehyde 3-phosphate. D-Glyceraldehyde 3-phosphate <=> Glycerone phosphate (R01015, EC 5.3.1.1). Catalysed by triosephosphate isomerase (TIM): CU254_11690.
* myo-Inositol 4-phosphate => myo-Inositol. myo-Inositol 4-phosphate + H2O <=> myo-Inositol + Orthophosphate (R01186, EC 3.1.3.25). Catalysed by myo-inositol-1(or 4)-monophosphatase: CU254_41100, CU254_10865, CU254_01305.
* D-Glucose 6-phosphate <=> 1D-myo-Inositol 3-phosphate (R07324, EC 5.5.1.4). Catalysed by myo-inositol-1-phosphate synthase: CU254_38920.
* 1D-chiro-Inositol <=> 1-Keto-D-chiro-inositol. 1D-chiro-Inositol + NAD+ <=> 1-Keto-D-chiro-inositol + NADH + H+ (R09951, EC 1.1.1.369). Catalysed by myo-inositol 2-dehydrogenase / D-chiro-inositol 1-dehydrogenase: CU254_07675.

Other genes on the map:
* CU254_03305: acid phosphatase [K21302; EC 3.1.3.64]

The pathway described above: Inositol phosphate metabolism - Amycolatopsis sp. AA4
KEGG pathway amyc00562
Class: Metabolism > Carbohydrate metabolism
